One subsystem of AGORA2 Bacteroides fragilis 3 1 12, a genome-scale metabolic model of Bacteroides fragilis 3 1 12, version 2.01: 8 reactions and 6 genes.

reaction | equation | compartment | EC | gene rule | PMID
arabinotriose arabinosidase, periplasmatic | Arabinotriose + 2 Water → 3 L-arabinose | periplasm | - | - | -
Arabinoxylan degradation, gut microbiota specific, periplasmatic | Arabinoxylan + 53 Water → 18 L-arabinose + 3 D-Galactose + 3 D-glucose + 30 aldehydo-D-xylose | periplasm | - | - | -
a-galactosidase (stachyose) | Water + Stachyose ⇌ D-Galactose + Raffinose | cytosol | 3.2.1.22 | 457424.5.peg.152 or 457424.5.peg.2660 or 457424.5.peg.2665 or 457424.5.peg.4062 | -
Raffinose galactohydrolase | Water + Raffinose → D-Galactose + Sucrose | cytosol | 3.2.1.22 | 457424.5.peg.152 or 457424.5.peg.2660 or 457424.5.peg.2665 or 457424.5.peg.4062 | -
sucrose hydrolyzing enzyme | Water + Sucrose → D-Fructose + D-glucose | cytosol | 3.2.1.26 | - | -
raffinose hydrolyzing enzyme | Water + Raffinose → D-Fructose + Melibiose | cytosol | 3.2.1.26 | 457424.5.peg.3400 or 457424.5.peg.4595 | -
a-galactosidase (melibiose) | Water + Melibiose → D-Galactose + D-glucose | cytosol | 3.2.1.22 | 457424.5.peg.152 or 457424.5.peg.2660 or 457424.5.peg.2665 or 457424.5.peg.4062 | -
Xylotetraose degradation | 4 Water + Xylooligosaccharide, xylotetraose → 4 aldehydo-D-xylose | cytosol | - | - | -

Subsystem: Plant polysaccharide degradation